2702.99 (emmamglass/bacterialvaginosis_interactions): Lysine biosynthesis
Organism: Gardnerella vaginalis
3 reactions and 6 genes.
The model file names no subsystems; reactions are grouped by the subsystem or pathway that their identifiers have in BiGG, VMH, KEGG or MetaCyc, so a group may be only a fragment of its pathway.
Identifiers like mthm:FZP57_05255 are KEGG genes, often of other species, which seem to stand in for this genome's matching genes.

- meso-2,6-Diaminopimelate + UDP-N-acetylmuramoyl-L-alanyl-D-glutamate + ATP → UDP-N-acetylmuramoyl-L-alanyl-D-gamma-glutamyl-meso-2-6-diaminopimelate + Phosphate + ADP + H+ in the cytosol. Udp-N-Acetylmuramoyl-L-Alanyl-D-Glutamate:(L)-Meso-2,6-Diaminoheptanedioate Gamma-Ligase (Adp-Forming) (EC 6.3.2.13), encoded by mthm:FZP57_05255 or blo:BL1356 or pacd:EGX94_09825.
- Ala-Ala + ATP + UDP-N-acetylmuramoyl-L-alanyl-D-gamma-glutamyl-meso-2-6-diaminopimelate ⇌ UDP-N-acetylmuramoyl-L-alanyl-D-glutamyl-6-carboxy-L-lysyl-D-alanyl- D-alanine + ADP + Phosphate + H+ in the cytosol. UDP-N-acetylmuramoyl-L-alanyl-D-glutamyl-meso-2,6-diaminopimeloyl-D-alanyl-D-alanine synthetase (EC 6.3.2.10, 6.3.2.15), encoded by thu:AC731_011185 or gvh:HMPREF9231_1087.
- N-Succinyl-L-2,6-diaminopimelate + H2O ⇌ LL-2,6-Diaminopimelate + Succinate in the cytosol. N-Succinyl-LL-2,6-diaminoheptanedioate amidohydrolase (EC 3.5.1.18), encoded by sgo:SGO_0459.